Treponema_bryantii_NK4A124_[TrebryNK4A124_FD]-draft (thh32/MiMiC2): GDP-L-fucose biosynthesis I (from GDP-D-mannose)
Organism: Treponema bryantii NK4A124
4 reactions and 3 genes.

- GDP-mannose -> H2O + GDP-4-dehydro-D-rhamnose in the cytosol. GDP-mannose 4,6-hydro-lyase (GDP-4-dehydro-6-deoxy-D-mannose-forming) (EC 4.2.1.47), encoded by scaffold00008_172012_170990.
- NADP + GDP-L-fucose <-> H+ + NADPH + GDP-4-dehydro-D-rhamnose in the cytosol. GDP-L-fucose:NADP+ 4-oxidoreductase (3,5-epimerizing) (EC 1.1.1.271), encoded by scaffold00001_79259_78165 or scaffold00008_168252_167347.
- GDP-4-dehydro-D-rhamnose <-> GDP-4-keto-6-L-deoxygalactose in the cytosol. rxn04865 (EC 1.1.1.271), encoded by scaffold00001_79259_78165 or scaffold00008_168252_167347.
- H+ + NADPH + GDP-4-keto-6-L-deoxygalactose <-> NADP + GDP-L-fucose in the cytosol. rxn04866 (EC 1.1.1.271), encoded by scaffold00001_79259_78165 or scaffold00008_168252_167347.